One subsystem of AGORA 1.03 Geobacillus vulcani PSS1, a genome-scale metabolic model of Geobacillus vulcani PSS1: 25 reactions and 21 genes.

1. Aconitase, EC 4.2.1.3
   Citrate <-> Isocitrate  (cytosol)
   Genes: g.241237.CDS.3431 and g.241237.CDS.3431 and unknown genes

2. aconitase (half-reaction B, Isocitrate hydro-lyase), EC 4.2.1.3
   cis-Aconitate + Water <-> Isocitrate  (cytosol)
   Genes: g.241237.CDS.3431 and g.241237.CDS.3431

3. Isocitrate lyase, EC 4.1.3.1
   Isocitrate -> glyoxylate + Succinate  (cytosol)
   Genes: g.241237.CDS.496

4. succinate dehydrogenase, EC 1.3.5.1
   Flavin adenine dinucleotide oxidized + Succinate <-> Flavin adenine dinucleotide reduced + Fumarate  (cytosol)
   Genes: g.241237.CDS.1593 and g.241237.CDS.1497 and g.241237.CDS.1579

5. fumarate reductase
   Fumarate + Menaquinol 8 -> Menaquinone 8 + Succinate  (cytosol)
   Genes: g.241237.CDS.1497 or (unknown gene and g.241237.CDS.1579 and unknown genes or (g.241237.CDS.1593 and g.241237.CDS.1497)

6. Malate dehydrogenase (menaquinone 8 as acceptor)
   (S)-malate(2-) + Menaquinone 8 -> Menaquinol 8 + Oxaloacetate  (cytosol)
   Genes: g.241237.CDS.3561

7. Malate Dehydrogenase, EC 1.1.1.299, 1.1.1.37
   (S)-malate(2-) + Nicotinamide adenine dinucleotide <-> proton + Nicotinamide adenine dinucleotide - reduced + Oxaloacetate  (cytosol)
   Genes: g.241237.CDS.1619 or g.241237.CDS.1619

8. ITP oxaloacetate carboxy lyase adding ITP phosphoenolpyruvate forming, irreversible
   ITP(3-) + Oxaloacetate -> carbon dioxide + IDP(3-) + Phosphoenolpyruvate  (cytosol)
   Genes: g.241237.CDS.3005

9. phosphoenolpyruvate carboxykinase
   ATP + Oxaloacetate <-> ADP + carbon dioxide + Phosphoenolpyruvate  (cytosol)
   Genes: g.241237.CDS.1534

10. Oxaloacetate synthase, reversible
   Citrate + Coenzyme A + proton <-> Acetyl-CoA + Water + Oxaloacetate  (cytosol)
   Genes: (g.241237.CDS.1657 or g.241237.CDS.2830) or g.241237.CDS.2191

11. succinate dehydrogenase (irreversible)
   Ubiquinone-8 + Succinate -> Fumarate + Ubiquinol-8  (cytosol)
   Genes: g.241237.CDS.1497 or unknown genes and g.241237.CDS.1579 and unknown gene) or (g.241237.CDS.1593 and g.241237.CDS.1497)

12. fumarate reductase, EC 1.3.99.1
   2-Demethylmenaquinol 8 + Fumarate -> 2-Demethylmenaquinone 8 + Succinate  (cytosol)
   Genes: g.241237.CDS.1497 or unknown genes and g.241237.CDS.1579 and unknown gene) or (g.241237.CDS.1593 and g.241237.CDS.1497)

13. succinyl-CoA synthetase (ADP-forming), EC 6.2.1.5
   ATP + Coenzyme A + Succinate <-> ADP + hydrogenphosphate + Succinyl-CoA  (cytosol)
   Genes: g.241237.CDS.3473 and g.241237.CDS.3150

14. 2-oxoglutarate synthase (rev)
   carbon dioxide + Reduced ferredoxin + Succinyl-CoA <-> 2-Oxoglutarate + Coenzyme A + Oxidized ferredoxin + proton  (cytosol)
   Genes: g.241237.CDS.3268 or g.241237.CDS.3232

15. 2-oxoglutarate dehydrogenase
   2-Oxoglutarate + proton + Thiamine diphosphate -> 3-Carboxy-1-hydroxypropyl-ThPP + carbon dioxide  (cytosol)
   Genes: g.241237.CDS.709

16. 3-Carboxy-1-hydroxypropyl-ThPP:lipoamide
   3-Carboxy-1-hydroxypropyl-ThPP + lipoamide <-> S-Succinyldihydrolipoamide + Thiamine diphosphate  (cytosol)
   Genes: g.241237.CDS.709

17. succinyl-CoA:enzyme N6-(dihydrolipoyl)lysine S-succinyltransferase, irreversible
   dihydrolipoamide + Succinyl-CoA -> S-Succinyldihydrolipoamide + Coenzyme A  (cytosol)
   Genes: g.241237.CDS.476

18. fumarate reductase
   Fumarate + Ubiquinol-8 -> Ubiquinone-8 + Succinate  (cytosol)

19. Fumarase, EC 4.2.1.2
   Fumarate + Water <-> (S)-malate(2-)  (cytosol)
   Genes: g.241237.CDS.607 or g.241237.CDS.360

20. (S)-Malate:FAD oxidoreductase, irreversible
   Flavin adenine dinucleotide oxidized + (S)-malate(2-) -> Flavin adenine dinucleotide reduced + Oxaloacetate  (cytosol)
   Genes: g.241237.CDS.3561

21. Malate dehydrogenase (ubiquinone 8 as acceptor)
   (S)-malate(2-) + Ubiquinone-8 -> Oxaloacetate + Ubiquinol-8  (cytosol)
   Genes: g.241237.CDS.3561

22. malic enzyme (NAD), EC 1.1.1.38, 1.1.1.39
   (S)-malate(2-) + Nicotinamide adenine dinucleotide -> carbon dioxide + Nicotinamide adenine dinucleotide - reduced + pyruvate  (cytosol)
   Genes: g.241237.CDS.3254

23. aconitase (half-reaction A, Citrate hydro-lyase), EC 4.2.1.3
   Citrate <-> cis-Aconitate + Water  (cytosol)
   Genes: g.241237.CDS.3431 and g.241237.CDS.3431

24. Citrate Lyase, EC 4.1.3.6
   Citrate -> acetate + Oxaloacetate  (cytosol)

25. succinate dehyrdogenase
   Flavin adenine dinucleotide reduced + Ubiquinone-8 <-> Flavin adenine dinucleotide oxidized + Ubiquinol-8  (cytosol)
   Genes: (g.241237.CDS.1593 and g.241237.CDS.1497) or g.241237.CDS.1579

Subsystem: Citric acid cycle